A KEGG organism pathway
Organism: Paracoccus marcusii (Prokaryotes > Bacteria > Alphaproteobacteria > Paracoccus) (part 4 of 8)
Projected from a reference pathway through KEGG orthologs, so not all of it need apply to this organism.

Reaction sequence 53 (genes listed for only part of it):
Step 11: Dihydropteroate <=> Dihydrofolate. ATP + Dihydropteroate + L-Glutamate <=> ADP + Orthophosphate + Dihydrofolate (R02237, EC 6.3.2.12, 6.3.2.17). Catalysed by dihydrofolate synthase / folylpolyglutamate synthase: folC (CP157_00394).
Step 12: Dihydrofolate <=> Tetrahydrofolate. Reaction R00936 or R00939. No gene is listed for this step.

Reaction sequence 54 (genes listed for only part of it):
Step 1: 5-Phospho-alpha-D-ribose 1-diphosphate <=> 1-(5-Phospho-D-ribosyl)-ATP. 1-(5-Phospho-D-ribosyl)-ATP + Diphosphate <=> ATP + 5-Phospho-alpha-D-ribose 1-diphosphate (R01071, EC 2.4.2.17). Catalysed by ATP phosphoribosyltransferase: hisG (CP157_01778); ATP phosphoribosyltransferase regulatory subunit: hisZ (CP157_01777).
Step 2: 1-(5-Phospho-D-ribosyl)-ATP <=> Phosphoribosyl-AMP. 1-(5-Phospho-D-ribosyl)-ATP + H2O <=> Phosphoribosyl-AMP + Diphosphate (R04035, EC 3.6.1.31). Catalysed by phosphoribosyl-ATP pyrophosphohydrolase: hisE (CP157_01428).
Step 3: Phosphoribosyl-AMP <=> 5-(5-Phospho-D-ribosylaminoformimino)-1-(5-phosphoribosyl)-imidazole-4-carboxamide. Phosphoribosyl-AMP + H2O <=> 5-(5-Phospho-D-ribosylaminoformimino)-1-(5-phosphoribosyl)-imidazole-4-carboxamide (R04037, EC 3.5.4.19). Catalysed by phosphoribosyl-AMP cyclohydrolase: hisI (CP157_02277).
Step 4: 5-(5-Phospho-D-ribosylaminoformimino)-1-(5-phosphoribosyl)-imidazole-4-carboxamide <=> N-(5'-Phospho-D-1'-ribulosylformimino)-5-amino-1-(5''-phospho-D-ribosyl)-4-imidazolecarboxamide (R04640, EC 5.3.1.16). Catalysed by phosphoribosylformimino-5-aminoimidazole carboxamide ribotide isomerase: hisA (CP157_01430).
Step 5: N-(5'-Phospho-D-1'-ribulosylformimino)-5-amino-1-(5''-phospho-D-ribosyl)-4-imidazolecarboxamide <=> D-erythro-1-(Imidazol-4-yl)glycerol 3-phosphate. N-(5'-Phospho-D-1'-ribulosylformimino)-5-amino-1-(5''-phospho-D-ribosyl)-4-imidazolecarboxamide + L-Glutamine <=> D-erythro-1-(Imidazol-4-yl)glycerol 3-phosphate + 1-(5'-Phosphoribosyl)-5-amino-4-imidazolecarboxamide + L-Glutamate (R04558, EC 4.3.2.10). Catalysed by imidazole glycerol-phosphate synthase subunit HisF: hisF (CP157_01429); imidazole glycerol-phosphate synthase subunit HisH: hisH (CP157_00773).
Step 6: D-erythro-1-(Imidazol-4-yl)glycerol 3-phosphate <=> 3-(Imidazol-4-yl)-2-oxopropyl phosphate. D-erythro-1-(Imidazol-4-yl)glycerol 3-phosphate <=> 3-(Imidazol-4-yl)-2-oxopropyl phosphate + H2O (R03457, EC 4.2.1.19). Catalysed by imidazoleglycerol-phosphate dehydratase: hisB (CP157_00774).
Step 7: 3-(Imidazol-4-yl)-2-oxopropyl phosphate <=> L-Histidinol phosphate. L-Histidinol phosphate + 2-Oxoglutarate <=> 3-(Imidazol-4-yl)-2-oxopropyl phosphate + L-Glutamate (R03243, EC 2.6.1.9). Catalysed by histidinol-phosphate aminotransferase: hisC_1 (CP157_02044), hisC_2 (CP157_02630).
Step 8: L-Histidinol phosphate <=> L-Histidinol. Reaction R03013. No gene is listed for this step.
Step 9: L-Histidinol <=> L-Histidinal. L-Histidinol + NAD+ <=> L-Histidinal + NADH + H+ (R03012, EC 1.1.1.23). Catalysed by histidinol dehydrogenase: hisD (CP157_01978).
Step 10: L-Histidinal <=> L-Histidine. L-Histidinal + H2O + NAD+ <=> L-Histidine + NADH + H+ (R01163, EC 1.1.1.23). Catalysed by histidinol dehydrogenase: hisD.

Reaction sequence 55 (genes listed for only part of it):
Step 1: UDP-N-acetyl-alpha-D-glucosamine <=> UDP-3-O-(3-hydroxytetradecanoyl)-N-acetylglucosamine. (3R)-3-Hydroxytetradecanoyl-[acyl-carrier protein] + UDP-N-acetyl-alpha-D-glucosamine <=> Acyl-carrier protein + UDP-3-O-(3-hydroxytetradecanoyl)-N-acetylglucosamine (R04567, EC 2.3.1.129). Catalysed by UDP-N-acetylglucosamine acyltransferase: lpxA (CP157_01657).
Step 2: UDP-3-O-(3-hydroxytetradecanoyl)-N-acetylglucosamine <=> UDP-3-O-(3-hydroxytetradecanoyl)-D-glucosamine. UDP-3-O-(3-hydroxytetradecanoyl)-N-acetylglucosamine + H2O <=> UDP-3-O-(3-hydroxytetradecanoyl)-D-glucosamine + Acetate (R04587, EC 3.5.1.108). Catalysed by UDP-3-O-[3-hydroxymyristoyl] N-acetylglucosamine deacetylase: lpxC (CP157_02080).
Step 3: UDP-3-O-(3-hydroxytetradecanoyl)-D-glucosamine <=> UDP-2,3-bis(3-hydroxytetradecanoyl)glucosamine. UDP-3-O-(3-hydroxytetradecanoyl)-D-glucosamine + (3R)-3-Hydroxytetradecanoyl-[acyl-carrier protein] <=> UDP-2,3-bis(3-hydroxytetradecanoyl)glucosamine + Acyl-carrier protein (R04550, EC 2.3.1.191). Catalysed by UDP-3-O-[3-hydroxymyristoyl] glucosamine N-acyltransferase: lpxD (CP157_01707).
Step 4: UDP-2,3-bis(3-hydroxytetradecanoyl)glucosamine <=> Lipid X. UDP-2,3-bis(3-hydroxytetradecanoyl)glucosamine + H2O <=> UMP + Lipid X (R04549, EC 3.6.1.54). Catalysed by UDP-2,3-diacylglucosamine hydrolase: lpxI (CP157_01658).
Step 5: UDP-2,3-bis(3-hydroxytetradecanoyl)glucosamine + Lipid X <=> Lipid A disaccharide. UDP-2,3-bis(3-hydroxytetradecanoyl)glucosamine + Lipid X <=> UDP + Lipid A disaccharide (R04606, EC 2.4.1.182). Catalysed by lipid-A-disaccharide synthase: lpxB (CP157_01659).
Step 6: Lipid A disaccharide <=> 2,3,2'3'-Tetrakis(3-hydroxytetradecanoyl)-D-glucosaminyl-1,6-beta-D-glucosamine 1,4'-bisphosphate. ATP + Lipid A disaccharide <=> ADP + 2,3,2'3'-Tetrakis(3-hydroxytetradecanoyl)-D-glucosaminyl-1,6-beta-D-glucosamine 1,4'-bisphosphate (R04657, EC 2.7.1.130). Catalysed by tetraacyldisaccharide 4'-kinase: lpxK (CP157_00488).
Step 7: 2,3,2'3'-Tetrakis(3-hydroxytetradecanoyl)-D-glucosaminyl-1,6-beta-D-glucosamine 1,4'-bisphosphate <=> 3-Deoxy-D-manno-octulosonyl-lipid IV(A). 2,3,2'3'-Tetrakis(3-hydroxytetradecanoyl)-D-glucosaminyl-1,6-beta-D-glucosamine 1,4'-bisphosphate + CMP-3-deoxy-D-manno-octulosonate <=> 3-Deoxy-D-manno-octulosonyl-lipid IV(A) + CMP (R04658, EC 2.4.99.12). Catalysed by 3-deoxy-D-manno-octulosonic-acid transferase: waaA_1 (CP157_00489), waaA_2 (CP157_02408).
Step 8: 3-Deoxy-D-manno-octulosonyl-lipid IV(A) <=> KDO2-lipid IVA. 3-Deoxy-D-manno-octulosonyl-lipid IV(A) + CMP-3-deoxy-D-manno-octulosonate <=> KDO2-lipid IVA + CMP (R05074, EC 2.4.99.13). Catalysed by 3-deoxy-D-manno-octulosonic-acid transferase: waaA_1, waaA_2.
Step 9: KDO2-lipid IVA <=> Lauroyl-KDO2-lipid IV(A). Dodecanoyl-[acyl-carrier protein] + KDO2-lipid IVA <=> Lauroyl-KDO2-lipid IV(A) + Acyl-carrier protein (R05146, EC 2.3.1.241). Catalysed by Kdo2-lipid IVA lauroyltransferase/acyltransferase: lpxM2 (CP157_01962).
Step 10: Lauroyl-KDO2-lipid IV(A) <=> KDO2-lipid A. Reaction R05075. No gene is listed for this step.

Reaction sequence 56 (genes listed for only part of it):
Step 1: alpha-D-Glucose <=> alpha-D-Glucose 6-phosphate. ATP + alpha-D-Glucose <=> ADP + alpha-D-Glucose 6-phosphate (R01786, EC 2.7.1.2). Catalysed by glucokinase: glk (CP157_00093).
Step 2: alpha-D-Glucose 6-phosphate <=> D-Fructose 6-phosphate. Reaction R13199. No gene is listed for this step.
Step 3: D-Fructose 6-phosphate <=> D-Fructose 1,6-bisphosphate. ATP + D-Fructose 6-phosphate <=> ADP + D-Fructose 1,6-bisphosphate (R00756, EC 2.7.1.11). Catalysed by 6-phosphofructokinase 2: pfkB (CP157_02667).
Step 4: D-Fructose 1,6-bisphosphate <=> Glycerone phosphate + D-Glyceraldehyde 3-phosphate. Reaction R01068 (fda, fbaB), as in step 5 of reaction sequence 4.
Step 5: Glycerone phosphate <=> D-Glyceraldehyde 3-phosphate. Reaction R01015 (tpiA), as in step 4 of reaction sequence 4.
Step 6: D-Glyceraldehyde 3-phosphate <=> 3-Phospho-D-glyceroyl phosphate. Reaction R01061 (gap), as in step 3 of reaction sequence 4.
Step 7: 3-Phospho-D-glyceroyl phosphate <=> 3-Phospho-D-glycerate. Reaction R01512 (pgk), as in step 2 of reaction sequence 4.
Step 8: 3-Phospho-D-glycerate <=> 2-Phospho-D-glycerate. Reaction R01518 (gpmI), as in step 3 of reaction sequence 11.
Step 9: 2-Phospho-D-glycerate <=> Phosphoenolpyruvate. Reaction R00658 (eno), as in step 2 of reaction sequence 11.
Step 10: Phosphoenolpyruvate <=> Pyruvate. ATP + Pyruvate <=> ADP + Phosphoenolpyruvate (R00200, EC 2.7.1.40). Catalysed by pyruvate kinase: ttuE (CP157_02395).

Reaction sequence 57 (genes listed for only part of it):
Step 1: Uroporphyrinogen III <=> Precorrin 2. Reaction R03194 (cysG), as in step 1 of reaction sequence 52.
Step 2: Precorrin 2 <=> Sirohydrochlorin. Reaction R03947. No gene is listed for this step.
Step 3: Sirohydrochlorin <=> Cobalt-sirohydrochlorin. Reaction R05807. No gene is listed for this step.
Step 4: Cobalt-sirohydrochlorin <=> Cobalt-factor III. Cobalt-sirohydrochlorin + S-Adenosyl-L-methionine <=> Cobalt-factor III + S-Adenosyl-L-homocysteine (R05808, EC 2.1.1.151). Catalysed by precorrin-2/cobalt-factor-2 C20-methyltransferase: cobI_1.
Step 5: Cobalt-factor III <=> Cobalt-precorrin 4. S-Adenosyl-L-methionine + Cobalt-factor III + Reduced acceptor <=> S-Adenosyl-L-homocysteine + Cobalt-precorrin 4 + Acceptor (R11580, EC 2.1.1.272). Catalysed by precorrin-3B C17-methyltransferase / cobalt-factor III methyltransferase: cobJ.
Step 6: Cobalt-precorrin 4 <=> Cobalt-precorrin 5A. Cobalt-precorrin 4 + S-Adenosyl-L-methionine <=> Cobalt-precorrin 5A + S-Adenosyl-L-homocysteine (R05810, EC 2.1.1.271). Catalysed by precorrin-4/cobalt-precorrin-4 C11-methyltransferase: cobM.
Step 7: Cobalt-precorrin 5A <=> Cobalt-precorrin 5B. Reaction R07772. No gene is listed for this step.
Step 8: Cobalt-precorrin 5B <=> Cobalt-precorrin 6. Reaction R07773. No gene is listed for this step.
Step 9: Cobalt-precorrin 6 <=> Cobalt-dihydro-precorrin 6. Cobalt-precorrin 6 + NADH + H+ <=> Cobalt-dihydro-precorrin 6 + NAD+ (R05812, EC 1.3.1.106). Catalysed by precorrin-6A/cobalt-precorrin-6A reductase: cobK.
Step 10: Cobalt-dihydro-precorrin 6 <=> Cobalt-precorrin 7. Cobalt-dihydro-precorrin 6 + S-Adenosyl-L-methionine <=> Cobalt-precorrin 7 + S-Adenosyl-L-homocysteine + CO2 (R07774, EC 2.1.1.196). Catalysed by precorrin-6B C5,15-methyltransferase / cobalt-precorrin-6B C5,C15-methyltransferase: cobL.
Step 11: Cobalt-precorrin 7 <=> Cobalt-precorrin 8. Cobalt-precorrin 7 + S-Adenosyl-L-methionine <=> Cobalt-precorrin 8 + S-Adenosyl-L-homocysteine (R07775, EC 2.1.1.289). Catalysed by precorrin-6B C5,15-methyltransferase / cobalt-precorrin-6B C5,C15-methyltransferase: cobL.
Step 12: Cobalt-precorrin 8 <=> Cobyrinate (R05814, EC 5.4.99.60). Catalysed by precorrin-8X/cobalt-precorrin-8 methylmutase: cobH.
Step 13: Cobyrinate <=> Cob(II)yrinate a,c diamide. Cobyrinate + 2 L-Glutamine + 2 ATP + 2 H2O <=> Cob(II)yrinate a,c diamide + 2 L-Glutamate + 2 ADP + 2 Orthophosphate (R05815, EC 6.3.5.11). Catalysed by cobyrinic acid a,c-diamide synthase: cobB.

Reaction sequence 58 (genes listed for only part of it):
Step 1: GTP <=> 2,5-Diamino-6-(5-phospho-D-ribosylamino)pyrimidin-4(3H)-one. GTP + 4 H2O <=> Formate + 2,5-Diamino-6-(5-phospho-D-ribosylamino)pyrimidin-4(3H)-one + 2 Orthophosphate (R00425, EC 3.5.4.25). Catalysed by GTP cyclohydrolase II: ribA_1 (CP157_00249), ribA_2 (CP157_01063); 3,4-dihydroxy 2-butanone 4-phosphate synthase / GTP cyclohydrolase II: ribBA (CP157_02257).
Step 2: 2,5-Diamino-6-(5-phospho-D-ribosylamino)pyrimidin-4(3H)-one <=> 5-Amino-6-(5'-phosphoribosylamino)uracil. 2,5-Diamino-6-(5-phospho-D-ribosylamino)pyrimidin-4(3H)-one + H2O <=> 5-Amino-6-(5'-phosphoribosylamino)uracil + Ammonia (R03459, EC 3.5.4.26). Catalysed by diaminohydroxyphosphoribosylaminopyrimidine deaminase / 5-amino-6-(5-phosphoribosylamino)uracil reductase: ribD_2 (CP157_02262).
Step 3: 5-Amino-6-(5'-phosphoribosylamino)uracil <=> 5-Amino-6-(5'-phospho-D-ribitylamino)uracil. 5-Amino-6-(5'-phospho-D-ribitylamino)uracil + NADP+ <=> 5-Amino-6-(5'-phosphoribosylamino)uracil + NADPH + H+ (R03458, EC 1.1.1.193). Catalysed by diaminohydroxyphosphoribosylaminopyrimidine deaminase / 5-amino-6-(5-phosphoribosylamino)uracil reductase: ribD_2.
Step 4: 5-Amino-6-(5'-phospho-D-ribitylamino)uracil <=> 5-Amino-6-(1-D-ribitylamino)uracil. Reaction R07280. No gene is listed for this step.
Step 5: New starting compound: D-Ribulose 5-phosphate <=> L-3,4-Dihydroxybutan-2-one 4-phosphate. D-Ribulose 5-phosphate <=> L-3,4-Dihydroxybutan-2-one 4-phosphate + Formate (R07281, EC 4.1.99.12). Catalysed by 3,4-dihydroxy 2-butanone 4-phosphate synthase / GTP cyclohydrolase II: ribBA.
Step 6: 5-Amino-6-(1-D-ribitylamino)uracil + L-3,4-Dihydroxybutan-2-one 4-phosphate <=> 6,7-Dimethyl-8-(D-ribityl)lumazine. 5-Amino-6-(1-D-ribitylamino)uracil + L-3,4-Dihydroxybutan-2-one 4-phosphate <=> 6,7-Dimethyl-8-(D-ribityl)lumazine + 2 H2O + Orthophosphate (R04457, EC 2.5.1.78). Catalysed by 6,7-dimethyl-8-ribityllumazine synthase: ribH1 (CP157_02256), ribH2 (CP157_02331).
Step 7: 6,7-Dimethyl-8-(D-ribityl)lumazine <=> Riboflavin. 2 6,7-Dimethyl-8-(D-ribityl)lumazine <=> Riboflavin + 5-Amino-6-(1-D-ribitylamino)uracil (R00066, EC 2.5.1.9). Catalysed by riboflavin synthase: ribE (CP157_02258).
Step 8: Riboflavin <=> FMN. ATP + Riboflavin <=> ADP + FMN (R00549, EC 2.7.1.26). Catalysed by riboflavin kinase / FMN adenylyltransferase: ribF (CP157_01547).
Step 9: FMN <=> FAD. ATP + FMN <=> Diphosphate + FAD (R00161, EC 2.7.7.2). Catalysed by riboflavin kinase / FMN adenylyltransferase: ribF.

Reaction sequence 59:
Step 1: ADP <=> dADP. dADP + Thioredoxin disulfide + H2O <=> Thioredoxin + ADP (R02017, EC 1.17.4.1). Catalysed by ribonucleoside-diphosphate reductase alpha chain: nrdZ (CP157_01725), nrdJ (CP157_01896).
Step 2: dADP <=> dATP. ATP + dADP <=> ADP + dATP (R01137, EC 2.7.4.6). Catalysed by nucleoside-diphosphate kinase: ndk.
Step 3: New starting compound: GDP <=> dGDP. dGDP + Thioredoxin disulfide + H2O <=> GDP + Thioredoxin (R02019, EC 1.17.4.1). Catalysed by ribonucleoside-diphosphate reductase alpha chain: nrdZ, nrdJ.
Step 4: dGDP <=> dGTP. ATP + dGDP <=> ADP + dGTP (R01857, EC 2.7.4.6). Catalysed by nucleoside-diphosphate kinase: ndk.
Step 5: New starting compound: CDP <=> dCDP. dCDP + Thioredoxin disulfide + H2O <=> Thioredoxin + CDP (R02024, EC 1.17.4.1). Catalysed by ribonucleoside-diphosphate reductase alpha chain: nrdZ, nrdJ.
Step 6: dCDP <=> dCTP. ATP + dCDP <=> ADP + dCTP (R02326, EC 2.7.4.6). Catalysed by nucleoside-diphosphate kinase: ndk.
Step 7: New starting compound: UDP <=> dUDP. dUDP + Thioredoxin disulfide + H2O <=> Thioredoxin + UDP (R02018, EC 1.17.4.1). Catalysed by ribonucleoside-diphosphate reductase alpha chain: nrdZ, nrdJ.
Step 8: dUDP <=> dUTP. ATP + dUDP <=> ADP + dUTP (R02331, EC 2.7.4.6). Catalysed by nucleoside-diphosphate kinase: ndk.

Reaction sequence 60 (genes listed for only part of it):
Step 1: Malonyl-[acyl-carrier protein] <=> Malonyl-[acp] methyl ester. Reaction R09543. No gene is listed for this step.
Step 2: Malonyl-[acp] methyl ester <=> 3-Ketoglutaryl-[acp] methyl ester. Malonyl-[acp] methyl ester + Malonyl-[acyl-carrier protein] <=> 3-Ketoglutaryl-[acp] methyl ester + CO2 + Acyl-carrier protein (R10115, EC 2.3.1.179, 2.3.1.41). Catalysed by 3-oxoacyl-[acyl-carrier-protein] synthase I: fabB; 3-oxoacyl-[acyl-carrier-protein] synthase II: fabF_2.
Step 3: 3-Ketoglutaryl-[acp] methyl ester <=> 3-Hydroxyglutaryl-[acp] methyl ester. 3-Ketoglutaryl-[acp] methyl ester + NADPH + H+ <=> 3-Hydroxyglutaryl-[acp] methyl ester + NADP+ (R10116, EC 1.1.1.100). Catalysed by 3-oxoacyl-[acyl-carrier protein] reductase: fabG_3, fabG_5.
Step 4: 3-Hydroxyglutaryl-[acp] methyl ester <=> Enoylglutaryl-[acp] methyl ester. 3-Hydroxyglutaryl-[acp] methyl ester <=> Enoylglutaryl-[acp] methyl ester + H2O (R10117, EC 4.2.1.59). Catalysed by 3-hydroxyacyl-[acyl-carrier-protein] dehydratase: fabZ.
Step 5: Enoylglutaryl-[acp] methyl ester <=> Glutaryl-[acp] methyl ester. Enoylglutaryl-[acp] methyl ester + NADPH + H+ <=> Glutaryl-[acp] methyl ester + NADP+ (R10118, EC 1.3.1.10). Catalysed by enoyl-[acyl-carrier protein] reductase I: fabI_1, fabI_2.
Step 6: Glutaryl-[acp] methyl ester <=> 3-Ketopimeloyl-[acp] methyl ester. Glutaryl-[acp] methyl ester + Malonyl-[acyl-carrier protein] <=> 3-Ketopimeloyl-[acp] methyl ester + CO2 + Acyl-carrier protein (R10119, EC 2.3.1.179, 2.3.1.41). Catalysed by 3-oxoacyl-[acyl-carrier-protein] synthase I: fabB; 3-oxoacyl-[acyl-carrier-protein] synthase II: fabF_2.
Step 7: 3-Ketopimeloyl-[acp] methyl ester <=> 3-Hydroxypimeloyl-[acp] methyl ester. 3-Ketopimeloyl-[acp] methyl ester + NADPH + H+ <=> 3-Hydroxypimeloyl-[acp] methyl ester + NADP+ (R10120, EC 1.1.1.100). Catalysed by 3-oxoacyl-[acyl-carrier protein] reductase: fabG_3, fabG_5.
Step 8: 3-Hydroxypimeloyl-[acp] methyl ester <=> Enoylpimeloyl-[acp] methyl ester. 3-Hydroxypimeloyl-[acp] methyl ester <=> Enoylpimeloyl-[acp] methyl ester + H2O (R10121, EC 4.2.1.59). Catalysed by 3-hydroxyacyl-[acyl-carrier-protein] dehydratase: fabZ.
Step 9: Enoylpimeloyl-[acp] methyl ester <=> Pimeloyl-[acyl-carrier protein] methyl ester. Enoylpimeloyl-[acp] methyl ester + NADPH + H+ <=> Pimeloyl-[acyl-carrier protein] methyl ester + NADP+ (R10122, EC 1.3.1.10). Catalysed by enoyl-[acyl-carrier protein] reductase I: fabI_1, fabI_2.
Step 10: Pimeloyl-[acyl-carrier protein] methyl ester <=> Pimeloyl-[acyl-carrier protein]. Reaction R09725. No gene is listed for this step.

Reaction sequence 61 (genes listed for only part of it):
Step 1: L-Glutamate <=> L-Glutamyl-tRNA(Glu). tRNA(Glu) + L-Glutamate + ATP <=> L-Glutamyl-tRNA(Glu) + Diphosphate + AMP (R05578, EC 6.1.1.17). Catalysed by glutamyl-tRNA synthetase: gltX (CP157_02548), gltX1_2 (CP157_02665).
Step 2: L-Glutamyl-tRNA(Glu) <=> (S)-4-Amino-5-oxopentanoate. Reaction R04109. No gene is listed for this step.
Step 3: (S)-4-Amino-5-oxopentanoate <=> 5-Aminolevulinate. Reaction R02272. No gene is listed for this step.
Step 4: 5-Aminolevulinate <=> Porphobilinogen. 2 5-Aminolevulinate <=> Porphobilinogen + 2 H2O (R00036, EC 4.2.1.24). Catalysed by porphobilinogen synthase: hemB (CP157_00747).
Step 5: Porphobilinogen <=> Hydroxymethylbilane. 4 Porphobilinogen + H2O <=> Hydroxymethylbilane + 4 Ammonia (R00084, EC 2.5.1.61). Catalysed by hydroxymethylbilane synthase: hemC (CP157_01757).
Step 6: Hydroxymethylbilane <=> Uroporphyrinogen III. Reaction R03165. No gene is listed for this step.
Step 7: Uroporphyrinogen III <=> Coproporphyrinogen III. Uroporphyrinogen III <=> Coproporphyrinogen III + 4 CO2 (R03197, EC 4.1.1.37). Catalysed by uroporphyrinogen decarboxylase: hemE (CP157_01758).
Step 8: Coproporphyrinogen III <=> Protoporphyrinogen IX. Coproporphyrinogen III + Oxygen <=> Protoporphyrinogen IX + 2 CO2 + 2 H2O (R03220, EC 1.3.3.3). Catalysed by coproporphyrinogen III oxidase: hemF (CP157_01785).
Step 9: Protoporphyrinogen IX <=> Protoporphyrin. Protoporphyrinogen IX + 3 Acceptor <=> Protoporphyrin + 3 Reduced acceptor (R12605, EC 1.3.99.-). Catalysed by protoporphyrinogen IX oxidase: CP157_00063.
Step 10: Protoporphyrin <=> Heme. Protoporphyrin + Fe2+ <=> Heme + 2 H+ (R00310, EC 4.98.1.1). Catalysed by protoporphyrin/coproporphyrin ferrochelatase: hemH (CP157_02699).

Reaction sequence 62:
Step 1: L-Glutamine <=> Carbamoyl phosphate. 2 ATP + L-Glutamine + HCO3- + H2O <=> 2 ADP + Orthophosphate + L-Glutamate + Carbamoyl phosphate (R00575, EC 6.3.5.5). Catalysed by carbamoyl-phosphate synthase large subunit: carB (CP157_03057); carbamoyl-phosphate synthase small subunit: carA (CP157_00908).
Step 2: Carbamoyl phosphate <=> N-Carbamoyl-L-aspartate. Carbamoyl phosphate + L-Aspartate <=> Orthophosphate + N-Carbamoyl-L-aspartate (R01397, EC 2.1.3.2). Catalysed by aspartate carbamoyltransferase catalytic subunit: pyrB (CP157_02633).
Step 3: N-Carbamoyl-L-aspartate <=> (S)-Dihydroorotate. (S)-Dihydroorotate + H2O <=> N-Carbamoyl-L-aspartate (R01993, EC 3.5.2.3). Catalysed by dihydroorotase: pyrC_1 (CP157_02059), pyrC_2 (CP157_02634).
Step 4: (S)-Dihydroorotate <=> Orotate. (S)-Dihydroorotate + Quinone <=> Orotate + Hydroquinone (R01868, EC 1.3.5.2). Catalysed by dihydroorotate dehydrogenase: pyrD (CP157_01815).
Step 5: Orotate + 5-Phospho-alpha-D-ribose 1-diphosphate <=> Orotidine 5'-phosphate. Orotidine 5'-phosphate + Diphosphate <=> Orotate + 5-Phospho-alpha-D-ribose 1-diphosphate (R01870, EC 2.4.2.10). Catalysed by orotate phosphoribosyltransferase: pyrE (CP157_02060).
Step 6: Orotidine 5'-phosphate <=> UMP. Orotidine 5'-phosphate <=> UMP + CO2 (R00965, EC 4.1.1.23). Catalysed by orotidine-5'-phosphate decarboxylase: pyrF (CP157_02919).

Reaction sequence 63 (genes listed for only part of it):
Step 1: L-Leucine <=> 4-Methyl-2-oxopentanoate. L-Leucine + 2-Oxoglutarate <=> 4-Methyl-2-oxopentanoate + L-Glutamate (R01090, EC 2.6.1.42). Catalysed by branched-chain amino acid aminotransferase: ilvE_1.
Step 2: 4-Methyl-2-oxopentanoate + Enzyme N6-(lipoyl)lysine => [Dihydrolipoyllysine-residue (2-methylpropanoyl)transferase] S-(3-methylbutanoyl)dihydrolipoyllysine. Reaction R07601 then R07602. No gene is listed for this step.
Step 3: [Dihydrolipoyllysine-residue (2-methylpropanoyl)transferase] S-(3-methylbutanoyl)dihydrolipoyllysine <=> 3-Methylbutanoyl-CoA + Enzyme N6-(dihydrolipoyl)lysine. Reaction R04097. No gene is listed for this step.
Step 4: Enzyme N6-(dihydrolipoyl)lysine <=> Enzyme N6-(lipoyl)lysine. Reaction R07618 (lpd, lpd3, pdhD), as in step 6 of reaction sequence 5.
Step 5: From the product of step 3: 3-Methylbutanoyl-CoA <=> 3-Methylcrotonyl-CoA. 3-Methylbutanoyl-CoA + FAD <=> 3-Methylcrotonyl-CoA + FADH2 (R04095, EC 1.3.8.4, 1.3.8.7). Catalysed by acyl-CoA dehydrogenase: bbsG; isovaleryl-CoA dehydrogenase: mmgC_2 (CP157_01587).
Step 6: 3-Methylcrotonyl-CoA <=> 3-Methylglutaconyl-CoA. ATP + 3-Methylcrotonyl-CoA + HCO3- <=> ADP + Orthophosphate + 3-Methylglutaconyl-CoA (R04138, EC 6.4.1.4). Catalysed by 3-methylcrotonyl-CoA carboxylase alpha subunit: accA1_2 (CP157_01590).
Step 7: 3-Methylglutaconyl-CoA <=> (S)-3-Hydroxy-3-methylglutaryl-CoA. (S)-3-Hydroxy-3-methylglutaryl-CoA <=> 3-Methylglutaconyl-CoA + H2O (R02085, EC 4.2.1.18). Catalysed by methylglutaconyl-CoA hydratase: echA8_1 (CP157_01592).
Step 8: (S)-3-Hydroxy-3-methylglutaryl-CoA <=> Acetoacetate. (S)-3-Hydroxy-3-methylglutaryl-CoA <=> Acetyl-CoA + Acetoacetate (R01360, EC 4.1.3.4). Catalysed by hydroxymethylglutaryl-CoA lyase: ccl (CP157_00735), liuE (CP157_01591).

Reaction sequence 64 (genes listed for only part of it):
Step 1: L-Aspartate <=> 4-Phospho-L-aspartate. Reaction R00480. No gene is listed for this step.
Step 2: 4-Phospho-L-aspartate <=> L-Aspartate 4-semialdehyde. Reaction R02291 (asd2), as in step 2 of reaction sequence 8.
Step 3: L-Aspartate 4-semialdehyde <=> L-Homoserine. L-Homoserine + NAD+ <=> L-Aspartate 4-semialdehyde + NADH + H+ (R01773, EC 1.1.1.3). Catalysed by homoserine dehydrogenase: hom (CP157_01516). Alternatively: L-Homoserine + NADP+ <=> L-Aspartate 4-semialdehyde + NADPH + H+ (R01775, EC 1.1.1.3). Catalysed by homoserine dehydrogenase: hom.
Step 4: L-Homoserine <=> O-Succinyl-L-homoserine. Succinyl-CoA + L-Homoserine <=> CoA + O-Succinyl-L-homoserine (R01777, EC 2.3.1.46). Catalysed by homoserine O-succinyltransferase/O-acetyltransferase: metAA (CP157_01451).
Step 5: O-Succinyl-L-homoserine <=> L-Cystathionine. Reaction R03260. No gene is listed for this step.
Step 6: From the product of step 3: L-Homoserine <=> O-Phospho-L-homoserine. Reaction R01771. No gene is listed for this step.
Step 7: O-Phospho-L-homoserine <=> L-Cystathionine. Reaction R13363. No gene is listed for this step.
Step 8: L-Cystathionine <=> L-Homocysteine. L-Cystathionine + H2O <=> L-Homocysteine + Ammonia + Pyruvate (R01286, EC 4.4.1.13). Catalysed by cysteine-S-conjugate beta-lyase: patB (CP157_02731).
Step 9: L-Homocysteine <=> L-Methionine. 5-Methyltetrahydrofolate + L-Homocysteine <=> Tetrahydrofolate + L-Methionine (R00946, EC 2.1.1.13). Catalysed by 5-methyltetrahydrofolate--homocysteine methyltransferase: metH_1 (CP157_01443), metH_2 (CP157_01444), metH_3 (CP157_02602).

Reaction sequence 65:
Step 1: UDP <=> dUDP. Reaction R02018 (nrdZ, nrdJ), as in step 7 of reaction sequence 59.
Step 2: dUDP <=> dUTP. Reaction R02331 (ndk), as in step 8 of reaction sequence 59.
Step 3: dUTP <=> dUMP. dUTP + H2O <=> dUMP + Diphosphate (R02100, EC 3.6.1.23). Catalysed by dUTP diphosphatase: dut (CP157_00944).
Step 4: dUMP <=> dTMP. 5,10-Methylenetetrahydrofolate + dUMP + NADPH + H+ <=> Tetrahydrofolate + dTMP + NADP+ (R06613, EC 2.1.1.148). Catalysed by thymidylate synthase (FAD): thyX (CP157_01337).
Step 5: dTMP <=> dTDP. ATP + dTMP <=> ADP + dTDP (R02094, EC 2.7.4.9). Catalysed by dTMP kinase: tmk (CP157_01379).
Step 6: dTDP <=> dTTP. ATP + dTDP <=> ADP + dTTP (R02093, EC 2.7.4.6). Catalysed by nucleoside-diphosphate kinase: ndk.

Reaction sequence 66 (genes listed for only part of it):
Step 1: Chorismate <=> 4-Hydroxybenzoate. Reaction R01302. No gene is listed for this step.
Step 2: 4-Hydroxybenzoate + all-trans-Polyprenyl diphosphate <=> 4-Hydroxy-3-polyprenylbenzoate. all-trans-Polyprenyl diphosphate + 4-Hydroxybenzoate <=> 4-Hydroxy-3-polyprenylbenzoate + Diphosphate (R05000, EC 2.5.1.39). Catalysed by 4-hydroxybenzoate polyprenyltransferase: ubiA (CP157_02835).
Step 3: 4-Hydroxy-3-polyprenylbenzoate <=> 2-Polyprenylphenol. Reaction R04985. No gene is listed for this step.
Step 4: 2-Polyprenylphenol <=> 2-Polyprenyl-6-hydroxyphenol. Reaction R08768. No gene is listed for this step.
Step 5: 2-Polyprenyl-6-hydroxyphenol <=> 2-Polyprenyl-6-methoxyphenol. 2-Polyprenyl-6-hydroxyphenol + S-Adenosyl-L-methionine <=> 2-Polyprenyl-6-methoxyphenol + S-Adenosyl-L-homocysteine (R08769, EC 2.1.1.222). Catalysed by 2-polyprenyl-6-hydroxyphenyl methylase / 3-demethylubiquinone-9 3-methyltransferase: ubiG (CP157_02705).
Step 6: 2-Polyprenyl-6-methoxyphenol <=> 2-Methoxy-6-all-trans-polyprenyl-1,4-benzoquinol. 2-Polyprenyl-6-methoxyphenol + Oxygen <=> 2-Methoxy-6-all-trans-polyprenyl-1,4-benzoquinol + H2O (R12658, EC 1.14.13.-). Catalysed by 2-octaprenyl-6-methoxyphenol hydroxylase: ubiI (CP157_00015), ubiF (CP157_02617).
Step 7: 2-Methoxy-6-all-trans-polyprenyl-1,4-benzoquinol <=> 5-Methoxy-2-methyl-3-(all-trans-polyprenyl)benzene-1,4-diol. S-Adenosyl-L-methionine + 2-Methoxy-6-all-trans-polyprenyl-1,4-benzoquinol <=> S-Adenosyl-L-homocysteine + 5-Methoxy-2-methyl-3-(all-trans-polyprenyl)benzene-1,4-diol (R09737, EC 2.1.1.201). Catalysed by demethylmenaquinone methyltransferase / 2-methoxy-6-polyprenyl-1,4-benzoquinol methylase: ubiE (CP157_03107).
Step 8: 5-Methoxy-2-methyl-3-(all-trans-polyprenyl)benzene-1,4-diol <=> 3-Demethylubiquinol. Reaction R12067. No gene is listed for this step.
Step 9: 3-Demethylubiquinol <=> Ubiquinol. S-Adenosyl-L-methionine + 3-Demethylubiquinol <=> S-Adenosyl-L-homocysteine + Ubiquinol (R12657, EC 2.1.1.64). Catalysed by 2-polyprenyl-6-hydroxyphenyl methylase / 3-demethylubiquinone-9 3-methyltransferase: ubiG.

Reaction sequence 67 (genes listed for only part of it):
Step 1: D-Erythrose 4-phosphate <=> 4-Phospho-D-erythronate. Reaction R01825. No gene is listed for this step.
Step 2: 4-Phospho-D-erythronate <=> 2-Oxo-3-hydroxy-4-phosphobutanoate. Reaction R04210. No gene is listed for this step.
Step 3: 2-Oxo-3-hydroxy-4-phosphobutanoate <=> O-Phospho-4-hydroxy-L-threonine. O-Phospho-4-hydroxy-L-threonine + 2-Oxoglutarate <=> 2-Oxo-3-hydroxy-4-phosphobutanoate + L-Glutamate (R05085, EC 2.6.1.52). Catalysed by phosphoserine aminotransferase: serC.
Step 4: O-Phospho-4-hydroxy-L-threonine <=> 2-Amino-3-oxo-4-phosphonooxybutyrate. O-Phospho-4-hydroxy-L-threonine + NAD+ <=> 2-Amino-3-oxo-4-phosphonooxybutyrate + NADH + H+ (R05681, EC 1.1.1.262). Catalysed by 4-hydroxythreonine-4-phosphate dehydrogenase: pdxA (CP157_02593), pdxA2 (CP157_02722).
Step 5: 2-Amino-3-oxo-4-phosphonooxybutyrate <=> 3-Amino-2-oxopropyl phosphate. 2-Amino-3-oxo-4-phosphonooxybutyrate <=> 3-Amino-2-oxopropyl phosphate + CO2 (R07406, EC 1.1.1.262). Catalysed by 4-hydroxythreonine-4-phosphate dehydrogenase: pdxA, pdxA2.
Step 6: 3-Amino-2-oxopropyl phosphate <=> Pyridoxine phosphate. 3-Amino-2-oxopropyl phosphate + 1-Deoxy-D-xylulose 5-phosphate <=> Pyridoxine phosphate + Orthophosphate + 2 H2O (R05838, EC 2.6.99.2). Catalysed by pyridoxine 5-phosphate synthase: pdxJ (CP157_02771).
Step 7: Pyridoxine phosphate <=> Pyridoxal phosphate. Pyridoxine phosphate + Oxygen <=> Hydrogen peroxide + Pyridoxal phosphate (R00278, EC 1.4.3.5). Catalysed by pyridoxamine 5'-phosphate oxidase: pdxH_1 (CP157_01741), pdxH_2 (CP157_03514).

Reaction sequence 68 (genes listed for only part of it):
Step 1: Betaine <=> N,N-Dimethylglycine. Reaction R13016. No gene is listed for this step.
Step 2: N,N-Dimethylglycine <=> Sarcosine. N,N-Dimethylglycine + Tetrahydrofolate + Electron-transferring flavoprotein <=> Sarcosine + 5,10-Methylenetetrahydrofolate + Reduced electron-transferring flavoprotein (R01565, EC 1.5.8.4). Catalysed by dimethylglycine dehydrogenase: abo (CP157_00951).
Step 3: Sarcosine <=> Glycine. Sarcosine + H2O + Oxygen <=> Glycine + Formaldehyde + Hydrogen peroxide (R00610, EC 1.5.3.1). Catalysed by sarcosine oxidase, subunit alpha: soxA (CP157_00454); sarcosine oxidase, subunit beta: soxB (CP157_00451); sarcosine oxidase, subunit delta: soxD (CP157_00453); sarcosine oxidase, subunit gamma: soxG (CP157_00455). Alternatively: Sarcosine + Tetrahydrofolate + Oxygen <=> Glycine + 5,10-Methylenetetrahydrofolate + Hydrogen peroxide (R12967, EC 1.5.3.24). Catalysed by sarcosine oxidase, subunit alpha: soxA; sarcosine oxidase, subunit beta: soxB; sarcosine oxidase, subunit delta: soxD; sarcosine oxidase, subunit gamma: soxG.
Step 4: Glycine <=> L-Serine. Reaction R00945 (glyA2), as in step 1 of reaction sequence 30.
Step 5: L-Serine <=> Pyruvate. L-Serine <=> Pyruvate + Ammonia (R00220, EC 4.3.1.17). Catalysed by L-serine dehydratase: sdaA (CP157_00694).

Reaction sequence 69 (genes listed for only part of it):
Step 1: L-Glutamate <=> 4-Aminobutanoate. Reaction R00261. No gene is listed for this step.
Step 2: 4-Aminobutanoate <=> Succinate semialdehyde. 4-Aminobutanoate + 2-Oxoglutarate <=> Succinate semialdehyde + L-Glutamate (R01648, EC 2.6.1.19). Catalysed by 4-aminobutyrate aminotransferase: puuE (CP157_00211). Alternatively: 4-Aminobutanoate + Pyruvate <=> Succinate semialdehyde + L-Alanine (R10178, EC 2.6.1.96). Catalysed by 4-aminobutyrate---pyruvate transaminase: spuC_2 (CP157_02551).

This pathway is Metabolic pathways - Paracoccus marcusii.
KEGG pathway pmau01100
